ViNE (diCenzo-GC/ViNE_Reconstruction): oxygenic photosynthesis
Organism: an organism or community that the file does not name
9 reactions and 12 genes.

1. fructose-bisphosphatase (Leave_MNXR138109_C)
   Leave_WATER[C] + Leave_FRUCTOSE-16-DIPHOSPHATE[C] => Leave_Pi[C] + Leave_FRUCTOSE-6P[C]  (C)
   Genes: Leave_MtrunA17Chr2g0278581 or Leave_MtrunA17Chr6g0463901

2. ferredoxin—NADP+ reductase (Leave_MNXR114955_H)
   Leave_PROTON[H] + Leave_NADP[H] + 2 Leave_Reduced-ferredoxins[H] => Leave_NADPH[H] + 2 Leave_Oxidized-ferredoxins[H]  (H)
   Genes: Leave_MtrunA17Chr2g0292421 or Leave_MtrunA17Chr5g0405571

3. fructose-bisphosphatase (Leave_MNXR138109_H)
   Leave_WATER[H] + Leave_FRUCTOSE-16-DIPHOSPHATE[H] => Leave_Pi[H] + Leave_FRUCTOSE-6P[H]  (H)
   Genes: Leave_MtrunA17Chr2g0278581 or Leave_MtrunA17Chr6g0463901

4. fructose-bisphosphatase (Root_MNXR138109_C)
   Root_WATER[C] + Root_FRUCTOSE-16-DIPHOSPHATE[C] => Root_Pi[C] + Root_FRUCTOSE-6P[C]  (C)
   Genes: Root_MtrunA17Chr2g0278581 or Root_MtrunA17Chr6g0463901

5. ferredoxin—NADP+ reductase (Root_MNXR114955_H)
   Root_PROTON[H] + Root_NADP[H] + 2 Root_Reduced-ferredoxins[H] => Root_NADPH[H] + 2 Root_Oxidized-ferredoxins[H]  (H)
   Genes: Root_MtrunA17Chr2g0292421 or Root_MtrunA17Chr5g0405571

6. fructose-bisphosphatase (Root_MNXR138109_H)
   Root_WATER[H] + Root_FRUCTOSE-16-DIPHOSPHATE[H] => Root_Pi[H] + Root_FRUCTOSE-6P[H]  (H)
   Genes: Root_MtrunA17Chr2g0278581 or Root_MtrunA17Chr6g0463901

7. plastoquinol—plastocyanin reductase (Leave_MNXR140131_H)
   2 Leave_PROTON[H] [H] + 2 Leave_Oxidized-Plastocyanins[L] [compartment L] + Leave_PLASTOQUINOL-1 [compartment L] => 4 Leave_PROTON[L] [compartment L] + 2 Leave_Plastocyanin-Reduced[L] [compartment L] + Leave_PLASTOQUINONE[L] [compartment L]
   Genes: Leave_Medtr2g021500.1

8. photosystem II (Leave_MNXR140134_H)
   4 Leave_Light[H] [H] + 4 Leave_PROTON[H] [H] + 2 Leave_WATER[H] [H] + 2 Leave_PLASTOQUINONE[L] [compartment L] => Leave_OXYGEN-MOLECULE[H] [H] + 4 Leave_PROTON[L] [compartment L] + 2 Leave_PLASTOQUINOL-1 [compartment L]
   Genes: Leave_MtrunA17Chr4g0020781 or Leave_MtrunA17Chr5g0445841 or Leave_MtrunA17Chr4g0037091

9. photosystem I (Leave_RXN490-3650_H)
   Leave_Light[H] [H] + Leave_Oxidized-ferredoxins[L] [compartment L] + Leave_Plastocyanin-Reduced[L] [compartment L] => Leave_Reduced-ferredoxins[L] [compartment L] + Leave_Oxidized-Plastocyanins[L] [compartment L]